Pathway: Biosynthesis of nucleotide sugars - Synechocystis sp. PCC 6803 GT-S
KEGG pathway syy01250
Organism: Synechocystis sp. PCC 6803 GT-S (Prokaryotes > Bacteria > Cyanobacteriota > Synechocystis)
Derived from the reference map by orthology, which does not show that the pathway is active here.
Class: Pathway map

UDP-MurNAc biosynthesis, Fru-6P => UDP-MurNAc (module M00995, complete in this genome):
Step 1: D-Fructose 6-phosphate => D-Glucosamine 6-phosphate. L-Glutamine + D-Fructose 6-phosphate <=> L-Glutamate + D-Glucosamine 6-phosphate (R00768, EC 2.6.1.16). Catalysed by glutamine---fructose-6-phosphate transaminase (isomerizing): glmS (SYNGTS_0151).
Step 2: D-Glucosamine 6-phosphate => alpha-D-Glucosamine 1-phosphate. alpha-D-Glucosamine 1-phosphate <=> D-Glucosamine 6-phosphate (R02060, EC 5.4.2.10). Catalysed by phosphoglucosamine mutase: glmM (SYNGTS_1117).
Step 3: alpha-D-Glucosamine 1-phosphate => N-Acetyl-alpha-D-glucosamine 1-phosphate. Acetyl-CoA + alpha-D-Glucosamine 1-phosphate <=> CoA + N-Acetyl-alpha-D-glucosamine 1-phosphate (R05332, EC 2.3.1.157). Catalysed by bifunctional UDP-N-acetylglucosamine pyrophosphorylase / glucosamine-1-phosphate N-acetyltransferase: glmU (SYNGTS_2893).
Step 4: N-Acetyl-alpha-D-glucosamine 1-phosphate => UDP-N-acetyl-alpha-D-glucosamine. UTP + N-Acetyl-alpha-D-glucosamine 1-phosphate <=> Diphosphate + UDP-N-acetyl-alpha-D-glucosamine (R00416, EC 2.7.7.23). Catalysed by bifunctional UDP-N-acetylglucosamine pyrophosphorylase / glucosamine-1-phosphate N-acetyltransferase: glmU.
Step 5: UDP-N-acetyl-alpha-D-glucosamine => UDP-N-acetyl-3-(1-carboxyvinyl)-D-glucosamine. Phosphoenolpyruvate + UDP-N-acetyl-alpha-D-glucosamine <=> UDP-N-acetyl-3-(1-carboxyvinyl)-D-glucosamine + Orthophosphate (R00660, EC 2.5.1.7). Catalysed by UDP-N-acetylglucosamine 1-carboxyvinyltransferase: murZ (SYNGTS_2234).
Step 6: UDP-N-acetyl-3-(1-carboxyvinyl)-D-glucosamine => UDP-N-acetylmuramate. UDP-N-acetylmuramate + NAD+ <=> UDP-N-acetyl-3-(1-carboxyvinyl)-D-glucosamine + NADH + H+ (R03191, EC 1.3.1.98). Catalysed by UDP-N-acetylmuramate dehydrogenase: murB (SYNGTS_2931). Alternatively: UDP-N-acetylmuramate + NADP+ <=> UDP-N-acetyl-3-(1-carboxyvinyl)-D-glucosamine + NADPH + H+ (R03192, EC 1.3.1.98). Catalysed by UDP-N-acetylmuramate dehydrogenase: murB.

GDP-D-Rha4N biosynthesis, Fru-6P => GDP-D-Rha4N (module M01006, complete in this genome):
Step 1: D-Fructose 6-phosphate <=> D-Mannose 6-phosphate. D-Mannose 6-phosphate <=> D-Fructose 6-phosphate (R00772, EC 5.3.1.8). Catalysed by mannose-6-phosphate isomerase: manA (SYNGTS_0834), rfbM (SYNGTS_2360).
Step 2: D-Mannose 6-phosphate <=> D-Mannose 1-phosphate (R01818, EC 5.4.2.8). Catalysed by mannose-1-phosphate guanylyltransferase / phosphomannomutase: sll1496 (SYNGTS_2993).
Step 3: D-Mannose 1-phosphate => GDP-mannose. GTP + D-Mannose 1-phosphate <=> Diphosphate + GDP-mannose (R00885, EC 2.7.7.13). Catalysed by mannose-1-phosphate guanylyltransferase: rfbM (SYNGTS_1686); mannose-1-phosphate guanylyltransferase / phosphomannomutase: sll1496.
Step 4: GDP-mannose => GDP-4-dehydro-6-deoxy-D-mannose. GDP-mannose <=> GDP-4-dehydro-6-deoxy-D-mannose + H2O (R00888, EC 4.2.1.47). Catalysed by GDPmannose 4,6-dehydratase: rfbD (SYNGTS_0007), yefA (SYNGTS_0348).
Step 5: GDP-4-dehydro-6-deoxy-D-mannose => GDP-4-amino-4,6-dideoxy-alpha-D-mannose. GDP-4-amino-4,6-dideoxy-alpha-D-mannose + 2-Oxoglutarate <=> GDP-4-dehydro-6-deoxy-D-mannose + L-Glutamate (R10460, EC 2.6.1.102). Catalysed by perosamine synthetase: spsC (SYNGTS_1475).

dTDP-L-Rha biosynthesis, Glc-1P => dTDP-L-Rha (module M00793, complete in this genome):
Step 1: D-Glucose 1-phosphate => dTDP-glucose. dTTP + D-Glucose 1-phosphate <=> Diphosphate + dTDP-glucose (R02328, EC 2.7.7.24). Catalysed by glucose-1-phosphate thymidylyltransferase: rfbA (SYNGTS_2253).
Step 2: dTDP-glucose => dTDP-4-oxo-6-deoxy-D-glucose. dTDP-glucose <=> dTDP-4-oxo-6-deoxy-D-glucose + H2O (R06513, EC 4.2.1.46). Catalysed by dTDP-glucose 4,6-dehydratase: rfbB (SYNGTS_2556).
Step 3: dTDP-4-oxo-6-deoxy-D-glucose <=> dTDP-4-dehydro-beta-L-rhamnose (R06514, EC 5.1.3.13). Catalysed by dTDP-4-dehydrorhamnose 3,5-epimerase: rfbC (SYNGTS_0327), rfbC (SYNGTS_2019).
Step 4: dTDP-4-dehydro-beta-L-rhamnose => dTDP-L-rhamnose. dTDP-L-rhamnose + NADP+ <=> dTDP-4-dehydro-beta-L-rhamnose + NADPH + H+ (R02777, EC 1.1.1.133). Catalysed by dTDP-4-dehydrorhamnose reductase: rfbD (SYNGTS_0045).

GDP-DDmanHep biosynthesis, sedoheptulose-7P => GDP-DDmanHep (module M01028, complete in this genome):
Step 1: Sedoheptulose 7-phosphate <=> D-glycero-alpha-D-manno-Heptose 7-phosphate (R09769, EC 5.3.1.28). Catalysed by D-sedoheptulose 7-phosphate isomerase: gmhA (SYNGTS_2587).
Step 2: D-glycero-alpha-D-manno-Heptose 7-phosphate => D-glycero-alpha-D-manno-Heptose 1,7-bisphosphate. D-glycero-alpha-D-manno-Heptose 7-phosphate + ATP <=> D-glycero-alpha-D-manno-Heptose 1,7-bisphosphate + ADP (R09770, EC 2.7.1.168). Catalysed by D-glycero-alpha-D-manno-heptose-7-phosphate kinase: lmbP (SYNGTS_1229).
Step 3: D-glycero-alpha-D-manno-Heptose 1,7-bisphosphate => D-glycero-alpha-D-manno-Heptose 1-phosphate. D-glycero-alpha-D-manno-Heptose 1,7-bisphosphate + H2O <=> D-glycero-alpha-D-manno-Heptose 1-phosphate + Orthophosphate (R09771, EC 3.1.3.83). Catalysed by D-glycero-D-manno-heptose 1,7-bisphosphate phosphatase: hisB (SYNGTS_2586).
Step 4: D-glycero-alpha-D-manno-Heptose 1-phosphate => GDP-D-glycero-alpha-D-manno-heptose. D-glycero-alpha-D-manno-Heptose 1-phosphate + GTP <=> GDP-D-glycero-alpha-D-manno-heptose + Diphosphate (R09772, EC 2.7.7.71). Catalysed by D-glycero-alpha-D-manno-heptose 1-phosphate guanylyltransferase: slr0007 (SYNGTS_2223).

UDP-Glc biosynthesis, Glc => UDP-Glc (module M00549, complete in this genome):
Step 1: alpha-D-Glucose => alpha-D-Glucose 6-phosphate. ATP + alpha-D-Glucose <=> ADP + alpha-D-Glucose 6-phosphate (R01786, EC 2.7.1.2). Catalysed by glucokinase: glk (SYNGTS_2649); glucokinase: xylR (SYNGTS_2068).
Step 2: alpha-D-Glucose 6-phosphate => D-Glucose 1-phosphate. D-Glucose 1-phosphate <=> alpha-D-Glucose 6-phosphate (R00959, EC 5.4.2.2). Catalysed by phosphoglucomutase: pgm (SYNGTS_3053).
Step 3: D-Glucose 1-phosphate => UDP-glucose. UTP + D-Glucose 1-phosphate <=> Diphosphate + UDP-glucose (R00289, EC 2.7.7.9). Catalysed by UTP---glucose-1-phosphate uridylyltransferase: sll1558 (SYNGTS_1804).

CDP-Abe biosynthesis, Glc-1P => CDP-Abe (module M01030, partly present):
Step 1: D-Glucose 1-phosphate => CDP-glucose. CTP + D-Glucose 1-phosphate <=> Diphosphate + CDP-glucose (R00956, EC 2.7.7.33). Catalysed by glucose-1-phosphate cytidylyltransferase: rfbF (SYNGTS_0325).
Step 2: CDP-glucose => CDP-4-dehydro-6-deoxy-D-glucose. CDP-glucose <=> CDP-4-dehydro-6-deoxy-D-glucose + H2O (R02426, EC 4.2.1.45). Catalysed by CDP-glucose 4,6-dehydratase: rfbG (SYNGTS_0326).
Step 3: CDP-4-dehydro-6-deoxy-D-glucose => CDP-4-dehydro-3,6-dideoxy-D-glucose. Reaction R03391 or R03392. No gene is listed for this step.
Step 4: CDP-4-dehydro-3,6-dideoxy-D-glucose => CDP-abequose. Reaction R08711. No gene is listed for this step.

UDP-Xyl/L-Ara biosynthesis, UDP-Glc => UDP-Xyl => UDP-L-Ala (module M00997, partly present):
Step 1: UDP-glucose => UDP-glucuronate. UDP-glucose + H2O + 2 NAD+ <=> UDP-glucuronate + 2 NADH + 2 H+ (R00286, EC 1.1.1.22). Catalysed by UDPglucose 6-dehydrogenase: slr1299 (SYNGTS_0273).
Step 2: UDP-glucuronate => UDP-D-xylose. UDP-glucuronate <=> UDP-D-xylose + CO2 (R01384, EC 4.1.1.35). Catalysed by UDP-glucuronate decarboxylase: rfbB (SYNGTS_1536).
Step 3: UDP-D-xylose <=> UDP-L-arabinose. Reaction R01473. No gene is listed for this step.

Further reactions:
  Sedoheptulose 7-phosphate <=> D-glycero-beta-D-manno-Heptose 7-phosphate (R05645, EC 5.3.1.28). Catalysed by D-sedoheptulose 7-phosphate isomerase: gmhA.
  D-glycero-beta-D-manno-Heptose 1,7-bisphosphate => D-glycero-beta-D-manno-Heptose 1-phosphate. D-glycero-beta-D-manno-Heptose 1,7-bisphosphate + H2O <=> D-glycero-beta-D-manno-Heptose 1-phosphate + Orthophosphate (R05647, EC 3.1.3.82). Catalysed by D-glycero-D-manno-heptose 1,7-bisphosphate phosphatase: hisB.
  1,6-Anhydro-N-acetyl-beta-muramate => N-Acetylmuramic acid 6-phosphate. ATP + 1,6-Anhydro-N-acetyl-beta-muramate + H2O <=> ADP + N-Acetylmuramic acid 6-phosphate (R12755, EC 2.7.1.170). Catalysed by anhydro-N-acetylmuramic acid kinase: anmK (SYNGTS_3119).
  GDP-4-dehydro-6-deoxy-D-mannose => GDP-L-fucose. GDP-L-fucose + NADP+ <=> GDP-4-dehydro-6-deoxy-D-mannose + NADPH + H+ (R05692, EC 1.1.1.271). Catalysed by GDP-L-fucose synthase: sll1213 (SYNGTS_0006).
  UDP-N-acetyl-alpha-D-glucosamine <=> UDP-N-acetyl-D-mannosamine (R00420, EC 5.1.3.14). Catalysed by UDP-N-acetylglucosamine 2-epimerase (non-hydrolysing): slr0624 (SYNGTS_2664).
  UDP-glucose <=> UDP-alpha-D-galactose (R00291, EC 5.1.3.2). Catalysed by UDP-glucose 4-epimerase: galE (SYNGTS_0343), galE (SYNGTS_1375).
  D-Glucose 1-phosphate => ADP-glucose. ATP + D-Glucose 1-phosphate <=> Diphosphate + ADP-glucose (R00948, EC 2.7.7.27). Catalysed by glucose-1-phosphate adenylyltransferase: agp (SYNGTS_3116).
  alpha-D-Glucose 6-phosphate <=> D-Fructose 6-phosphate (R13199, EC 5.3.1.9). Catalysed by glucose-6-phosphate isomerase: pgi (SYNGTS_1593).
  UDP-glucose => UDP-6-sulfoquinovose. UDP-glucose + Sulfite <=> UDP-6-sulfoquinovose + H2O (R05775, EC 3.13.1.1). Catalysed by UDP-sulfoquinovose synthase: sqdB (SYNGTS_0579).
  D-Fructose => D-Fructose 6-phosphate. ATP + D-Fructose <=> ADP + D-Fructose 6-phosphate (R00760, EC 2.7.1.4). Catalysed by fructokinase: cscK (SYNGTS_0987).

Modules complete in this genome:
  UDP-Glc biosynthesis, Glc => UDP-Glc (M00549)
  dTDP-L-Rha biosynthesis, Glc-1P => dTDP-L-Rha (M00793)
  UDP-GlcNAc biosynthesis, prokaryotes, Fru-6P => UDP-GlcNAc (M00909)
  UDP-MurNAc biosynthesis, Fru-6P => UDP-MurNAc (M00995)
  GDP-L-Fuc biosynthesis, GDP-Man => GDP-L-Fuc (M01016)
  GDP-DDmanHep biosynthesis, sedoheptulose-7P => GDP-DDmanHep (M01028)
  GDP-D-Rha4N biosynthesis, Fru-6P => GDP-D-Rha4N (M01006)
  GDP-Man biosynthesis, Fru-6P => GDP-Man (M01000)
